Arginine and proline metabolism in Escherichia coli str. K-12 substr. MG1655
Subsystem of iJO1366TRFBA (opencobra/cobratoolbox), a genome-scale metabolic model of Escherichia coli str. K-12 substr. MG1655. It holds 55 reactions.
The model file names no subsystems; reactions are grouped by the subsystem or pathway that their identifiers have in BiGG, VMH, KEGG or MetaCyc, so a group may be only a fragment of its pathway.

- S-Adenosyl-L-methionine + H+ -> S-Adenosylmethioninamine + CO2 in the cytosol. Adenosylmethionine decarboxylase (EC 4.1.1.50), no gene assigned.
- 1,5-Diaminopentane + S-Adenosylmethioninamine -> 5-Methylthioadenosine + H+ + N-3-aminopropyl-1,5-diaminopentane in the cytosol. Aminopropylcadaverine synthase (EC 2.5.1, 2.5.1.16), no gene assigned.
- 5-Methylthioadenosine + H2O -> 5-Methylthio-D-ribose + Adenine in the cytosol. Methylthioadenosine nucleosidase (EC 3.2.2.16, 3.2.2.9), no gene assigned.
- S-Adenosylmethioninamine + Putrescine -> 5-Methylthioadenosine + H+ + Spermidine in the cytosol. Spermidine synthase (EC 2.5.1.16), no gene assigned.
- ATP C10H12N5O13P3 + Reduced glutathione + Spermidine -> ADP C10H12N5O10P2 + Glutathionylspermidine + H+ + Phosphate in the cytosol. Glutathionylspermidine synthetase (EC 6.3.1.8, 6.3.1.9), no gene assigned.
- Glutathionylspermidine + H2O -> Reduced glutathione + Spermidine in the cytosol. Glutathionylspermidine amidase (EC 3.5.1.-, 3.5.1.78), no gene assigned.
- Acetyl-CoA + Spermidine -> N1-Acetylspermidine + CoA + H+ in the cytosol. Spermidine acetyltransferase (EC 2.3.1.57), no gene assigned.
- Acetyl-CoA + Spermidine -> CoA + H+ + N8-Acetylspermidine in the cytosol. Spermidine acetyltransferase (N8) (EC 2.3.1.57, 2.6.1.29), no gene assigned.
- H2O + L-Prolinylglycine -> Glycine + pro-L in the cytosol. Aminopeptidase (pro-gly), no gene assigned.
- FAD + pro-L -> 1-Pyrroline-5-carboxylate + FADH2 + H+ in the cytosol. Proline dehydrogenase (EC 1.5.-.-, 1.5.99.8), no gene assigned.
- 1-Pyrroline-5-carboxylate + 2 H2O + NAD+ -> glu-L + H+ + NADH in the cytosol. 1-pyrroline-5-carboxylate dehydrogenase (EC 1.2.1.88, 1.5.1.12), no gene assigned.
- Acetyl-CoA + glu-L -> N-Acetyl-L-glutamate + CoA + H+ in the cytosol. N-acetylglutamate synthase (EC 2.3.1.1), no gene assigned.
- N-Acetyl-L-glutamate + ATP C10H12N5O13P3 -> N-Acetyl-L-glutamyl 5-phosphate + ADP C10H12N5O10P2 in the cytosol. Acetylglutamate kinase (EC 2.7.2.8), no gene assigned.
- N-Acetyl-L-glutamyl 5-phosphate + H+ + NADPH -> N-Acetyl-L-glutamate 5-semialdehyde + NADP+ + Phosphate in the cytosol. N-acetyl-g-glutamyl-phosphate reductase (EC 1.2.1.38), no gene assigned.
- N-Acetyl-L-glutamate 5-semialdehyde + glu-L -> N2-Acetyl-L-ornithine + 2-Oxoglutarate in the cytosol. Acetylornithine transaminase (EC 2.6.1.11), no gene assigned.
- N2-Acetyl-L-ornithine + H2O -> Acetate + Ornithine in the cytosol. Acetylornithine deacetylase (EC 3.5.1.14, 3.5.1.16), no gene assigned.
- Carbamoyl phosphate + Ornithine -> citr-L + H+ + Phosphate in the cytosol. Ornithine carbamoyltransferase (EC 2.1.3.3), no gene assigned.
- asp-L + ATP C10H12N5O13P3 + citr-L -> AMP C10H12N5O7P + N(omega)-(L-Arginino)succinate + H+ + Diphosphate in the cytosol. Argininosuccinate synthase (EC 6.3.4.5), no gene assigned.
- N(omega)-(L-Arginino)succinate -> arg-L + Fumarate in the cytosol. Argininosuccinate lyase (EC 4.3.2.1), no gene assigned.
- arg-L + H+ -> Agmatine + CO2 in the cytosol. Arginine decarboxylase (EC 4.1.1.19), no gene assigned.
- Agmatine + H2O -> Putrescine + Urea CH4N2O in the cytosol. Agmatinase (EC 3.5.3.11), no gene assigned.
- 2-Oxoglutarate + Putrescine -> 4-Aminobutanal + glu-L in the cytosol. Putrescine Transaminase (EC 2.6.1.29, 2.6.1.82), no gene assigned.
- 4-Aminobutanal + H2O + NAD+ -> 4-Aminobutanoate + 2 H+ + NADH in the cytosol. Aminobutyraldehyde dehydrogenase (EC 1.2.1.-, 1.2.1.19, 1.2.1.3), no gene assigned.
- 4-Aminobutanoate + 2-Oxoglutarate -> glu-L + Succinic semialdehyde in the cytosol. 4-aminobutyrate transaminase (EC 2.6.1.19), no gene assigned.
- N-Acetyl-L-glutamate 5-semialdehyde + glu-L -> N2-Acetyl-L-ornithine + 2-Oxoglutarate in the cytosol. Acetylornithine transaminase (EC 2.6.1.11), no gene assigned.
- N2-Acetyl-L-ornithine + 2-Oxoglutarate -> N-Acetyl-L-glutamate 5-semialdehyde + glu-L in the cytosol. Acetylornithine transaminase (EC 2.6.1.11), no gene assigned.
- N-Acetyl-L-glutamate 5-semialdehyde + NADP+ + Phosphate -> N-Acetyl-L-glutamyl 5-phosphate + H+ + NADPH in the cytosol. N-acetyl-g-glutamyl-phosphate reductase (EC 1.2.1.38), no gene assigned.
- N-Acetyl-L-glutamate 5-semialdehyde + H2O -> Acetate + L-Glutamate 5-semialdehyde in the cytosol. N-acetylornithine deacetylase, no gene assigned.
- L-Glutamate 5-semialdehyde -> 1-Pyrroline-5-carboxylate + H+ + H2O in the cytosol. L-glutamate 5-semialdehyde dehydratase (spontaneous), no gene assigned.
- 1-Pyrroline-5-carboxylate + 2 H+ + NADPH -> NADP+ + pro-L in the cytosol. Pyrroline-5-carboxylate reductase (EC 1.5.1.2), no gene assigned.
- ATP C10H12N5O13P3 + glu-L -> ADP C10H12N5O10P2 + L-Glutamate 5-phosphate in the cytosol. Glutamate 5-kinase (EC 2.7.2.11), no gene assigned.
- L-Glutamate 5-phosphate + H+ + NADPH -> L-Glutamate 5-semialdehyde + NADP+ + Phosphate in the cytosol. Glutamate-5-semialdehyde dehydrogenase (EC 1.2.1.41), no gene assigned.
- N2-Acetyl-L-ornithine + 2-Oxoglutarate -> N-Acetyl-L-glutamate 5-semialdehyde + glu-L in the cytosol. Acetylornithine transaminase (EC 2.6.1.11), no gene assigned.
- 4-Aminobutanoate + 2-Oxoglutarate -> glu-L + Succinic semialdehyde in the cytosol. 4-aminobutyrate transaminase (EC 2.6.1.19), no gene assigned.
- H+ + NADH + Succinic semialdehyde -> Gamma-hydroxybutyrate + NAD+ in the cytosol. Gamma-hydroxybutyrate dehydrogenase (NADH) (EC 1.1.1.61), no gene assigned.
- Gamma-hydroxybutyrate + NAD+ -> H+ + NADH + Succinic semialdehyde in the cytosol. Gamma-hydroxybutyrate dehydrogenase (NADH) (EC 1.1.1.61), no gene assigned.
- H2O + NAD+ + Succinic semialdehyde -> 2 H+ + NADH + Succinate in the cytosol. Succinate-semialdehyde dehydrogenase (NAD) (EC 1.2.1.16, 1.2.1.24), no gene assigned.
- H2O + NADP+ + Succinic semialdehyde -> 2 H+ + NADPH + Succinate in the cytosol. Succinate-semialdehyde dehydrogenase (NADP) (EC 1.2.1.16, 1.2.1.79), no gene assigned.
- H2O + NADP+ + Succinic semialdehyde -> 2 H+ + NADPH + Succinate in the cytosol. Succinate-semialdehyde dehydrogenase (NADP) (EC 1.2.1.16, 1.2.1.79), no gene assigned.
- 2-Oxoglutarate + N2-Succinyl-L-ornithine -> glu-L + N2-Succinyl-L-glutamate 5-semialdehyde in the cytosol. Succinylornithine transaminase (EC 2.6.1.81), no gene assigned.
- H2O + NAD+ + N2-Succinyl-L-glutamate 5-semialdehyde -> 2 H+ + NADH + N2-Succinyl-L-glutamate in the cytosol. Succinylglutamic semialdehyde dehydrogenase (EC 1.2.1.71), no gene assigned.
- H2O + N2-Succinyl-L-glutamate -> glu-L + Succinate in the cytosol. Succinylglutamate desuccinylase (EC 3.5.1.96), no gene assigned.
- arg-L + Fumarate -> N(omega)-(L-Arginino)succinate in the cytosol. Argininosuccinate lyase (EC 4.3.2.1), no gene assigned.
- arg-L + Succinyl-CoA -> CoA + H+ + N2-Succinyl-L-arginine in the cytosol. Arginine succinyltransferase (EC 2.3.1.109), no gene assigned.
- 2 H+ + 2 H2O + N2-Succinyl-L-arginine -> CO2 + 2 Ammonium + N2-Succinyl-L-ornithine in the cytosol. Succinylarginine dihydrolase (EC 3.5.3.23), no gene assigned.
- citr-L + H+ + Phosphate -> Carbamoyl phosphate + Ornithine in the cytosol. Ornithine carbamoyltransferase (EC 2.1.3.3), no gene assigned.
- Carbamoyl phosphate + Ornithine -> citr-L + H+ + Phosphate in the cytosol. Ornithine carbamoyltransferase (EC 2.1.3.3), no gene assigned.
- citr-L + H+ + Phosphate -> Carbamoyl phosphate + Ornithine in the cytosol. Ornithine carbamoyltransferase (EC 2.1.3.3), no gene assigned.
- H+ + Ornithine -> CO2 + Putrescine in the cytosol. Ornithine Decarboxylase (EC 4.1.1.17), no gene assigned.
- H+ + Ornithine -> CO2 + Putrescine in the cytosol. Ornithine Decarboxylase (EC 4.1.1.17), no gene assigned.
- H2O + L-Prolinylglycine -> Glycine + pro-L in the cytosol. Aminopeptidase (pro-gly), no gene assigned.
- H2O + L-Prolinylglycine -> Glycine + pro-L in the cytosol. Aminopeptidase (pro-gly), no gene assigned.
- H2O + L-Prolinylglycine -> Glycine + pro-L in the cytosol. Aminopeptidase (pro-gly), no gene assigned.
- arg-L + H+ -> Agmatine + CO2 in the periplasm. Arginine decarboxylase (EC 4.1.1.19), no gene assigned.
- 2 ATP C10H12N5O13P3 + gln-L + H2O + Bicarbonate -> 2 ADP C10H12N5O10P2 + Carbamoyl phosphate + glu-L + 2 H+ + Phosphate in the cytosol. Carbamoyl-phosphate synthase (glutamine-hydrolysing) (EC 6.3.5.5), no gene assigned.